MD3 (SystemsBioinformatics/pub-data): MetaDraft reactions usr-iSFxv_1172
Organism: Lactiplantibacillus plantarum WCFS1
23 reactions and 9 genes.

reaction | equation | compartment | EC | gene rule | PMID
Alpha-ribazole 5-phosphate phosphatase | N1-(5-Phospho-alpha-D-ribosyl)-5,6-dimethylbenzimidazole + H2O => Phosphate + N1-(alpha-D-ribosyl)-5,6-dimethylbenzimidazole | cytosol | 3.1.3.73 | lp_0205 | -
Lactose transport via proton aniport (periplasm) | H+ [periplasm] + Lactose [cytosol] => H+ [cytosol] + Lactose [periplasm] | several | - | - | -
Adenosylcobalamin phosphate phosphatase | Adenosylcobalamin-phosphate [cytosol] + H2O [periplasm] => Adenosylcobalamin [cytosol] + Phosphate [periplasm] | several | - | lp_0205 | -
D-carnitine outward transport (H+ antiport) | D-Carnitine [periplasm] + H+ [periplasm] <=> D-Carnitine [cytosol] + H+ [cytosol] | several | - | lp_3392 | -
L-carnitine outward transport (H+ antiport) | L-Carnitine [periplasm] + H+ [periplasm] <=> L-Carnitine [cytosol] + H+ [cytosol] | several | - | - | -
L-proline reversible transport via proton symport (periplasm) | H+ [periplasm] + L-Proline [periplasm] <=> H+ [cytosol] + L-Proline [cytosol] | several | - | - | -
Flavodoxin reductase (NADPH) | Flavodoxin (oxidized) - obsolete + H+ + NADPH => Flavodoxin (reduced) - obsolete + NADP+ | cytosol | 1.19.1.1 | lp_1477 | -
Melibiose transport in via antiport (periplasm) | H+ [periplasm] + Melibiose [cytosol] => H+ [cytosol] + Melibiose [periplasm] | several | - | lp_3082 | -
Glycine betaine transport via proton symport (periplasm) | Glycine betaine [periplasm] + H+ [periplasm] <=> Glycine betaine [cytosol] + H+ [cytosol] | several | - | - | -
Glycine betaine transport via proton symport (periplasm) | Glycine betaine [periplasm] + H+ [periplasm] => Glycine betaine [cytosol] + H+ [cytosol] | several | - | - | -
L-arabinose transport via proton antiport (periplasm) | L-Arabinose [cytosol] + H+ [periplasm] => L-Arabinose [periplasm] + H+ [cytosol] | several | - | lp_3082 | -
D Galactosamine transport via PEPPyr  periplasm | D Galactosamine [periplasm] + Phosphoenolpyruvate [cytosol] => D Galactosamine 6 phosphate [cytosol] + Pyruvate [cytosol] | several | - | lp_0586 and lp_2648 and lp_2649 | -
Pyruvate flavodoxin oxidoreductase | CoA + Flavodoxin (oxidized) - obsolete + H+ + Pyruvate => Acetyl-CoA + CO2 + Flavodoxin (reduced) - obsolete | cytosol | 1.2.7.-, 1.2.7.1 | - | -
Pyruvate synthase | CoA + 2 Flavodoxin semi oxidized + Pyruvate <=> Acetyl-CoA + CO2 + 2 Flavodoxin reduced + H+ | cytosol | - | - | -
Ribonucleoside-triphosphate reductase (GTP) (flavodoxin) | 2 Flavodoxin reduced + GTP + 2 H+ => DGTP + 2 Flavodoxin semi oxidized + H2O | cytosol | - | - | -
Flavodoxin reductase (NADPH) | 2 Flavodoxin semi oxidized + NADPH => 2 Flavodoxin reduced + H+ + NADP+ | cytosol | - | - | -
Ribonucleoside-triphosphate reductase (UTP) (flavodoxin) | 2 Flavodoxin reduced + 2 H+ + UTP => DUTP + 2 Flavodoxin semi oxidized + H2O | cytosol | - | lp_2931 | -
Ribonucleoside-triphosphate reductase (ATP) (flavodoxin) | ATP + 2 Flavodoxin reduced + 2 H+ => DATP + 2 Flavodoxin semi oxidized + H2O | cytosol | - | - | -
Ribonucleoside-triphosphate reductase (CTP) (flavodoxin) | CTP + 2 Flavodoxin reduced + 2 H+ => DCTP + 2 Flavodoxin semi oxidized + H2O | cytosol | - | - | -
2C-methyl-D-erythritol 2,4 cyclodiphosphate dehydratase | 2-C-methyl-D-erythritol 2,4-cyclodiphosphate + 2 Flavodoxin reduced + H+ => 2 Flavodoxin semi oxidized + 1-hydroxy-2-methyl-2-(E)-butenyl 4-diphosphate + H2O | cytosol | - | - | -
D-arabinose transport via proton antiport (periplasm) | D Arabinose [cytosol] + H+ [periplasm] => D Arabinose [periplasm] + H+ [cytosol] | several | - | lp_3082 | -
N-Acetyl-D-galactosamine transport via PEP:Pyr PTS  (periplasm) | N-Acetyl-D-galactosamine [periplasm] + Phosphoenolpyruvate [cytosol] => N Acetyl D galactosamine 6 phosphate [cytosol] + Pyruvate [cytosol] | several | - | lp_0586 and lp_2650 | -
Cronobetaine outward transport (H+ antiport) | Crotonobetaine [periplasm] + H+ [periplasm] <=> Crotonobetaine [cytosol] + H+ [cytosol] | several | - | - | -

Genes: lp_0205, lp_3392, lp_2931, lp_1477, lp_3082, lp_0586, lp_2648, lp_2649, lp_2650